bin9_IDBA_re-assembly_contigs.fa_assembly.RAST.mdl (vicru93/Community-scale-metabolic-modelling-in-AD): Transport, Inner Membrane
Organism: an organism or community that the file does not name
12 reactions and 31 genes.
The model file names no subsystems; reactions are grouped by the subsystem or pathway that their identifiers have in BiGG, VMH, KEGG or MetaCyc, so a group may be only a fragment of its pathway.

- H2O [cytosol] + ATP [cytosol] + L-Methionine [extracellular space] -> ADP [cytosol] + Phosphate [cytosol] + L-Methionine [cytosol] + H+ [cytosol]. nonpolar-amino-acid-transporting ATPase (EC 3.6.3.22), encoded by bin9_IDBA_re-assembly_contigs.fa_assembly.RAST.CDS.65 and bin9_IDBA_re-assembly_contigs.fa_assembly.RAST.CDS.64_mRNA and bin9_IDBA_re-assembly_contigs.fa_assembly.RAST.CDS.64 and bin9_IDBA_re-assembly_contigs.fa_assembly.RAST.CDS.63 and bin9_IDBA_re-assembly_contigs.fa_assembly.RAST.CDS.65_mRNA.
- H2O [cytosol] + ATP [cytosol] + D-Methionine [extracellular space] -> ADP [cytosol] + Phosphate [cytosol] + H+ [cytosol] + D-Methionine [cytosol]. D-methionine transport via ABC system (EC 7.4.2.j), encoded by bin9_IDBA_re-assembly_contigs.fa_assembly.RAST.CDS.65_mRNA and bin9_IDBA_re-assembly_contigs.fa_assembly.RAST.CDS.65 and bin9_IDBA_re-assembly_contigs.fa_assembly.RAST.CDS.64_mRNA and bin9_IDBA_re-assembly_contigs.fa_assembly.RAST.CDS.64.
- H+ [extracellular space] + XAN [extracellular space] <-> H+ [cytosol] + XAN [cytosol]. Xanthine ion-coupled transport (EC 2.A.40.-.-), encoded by bin9_IDBA_re-assembly_contigs.fa_assembly.RAST.CDS.1756_mRNA and bin9_IDBA_re-assembly_contigs.fa_assembly.RAST.CDS.1756.
- H2O [cytosol] + ATP [cytosol] + Maltose [extracellular space] -> ADP [cytosol] + Phosphate [cytosol] + H+ [cytosol] + Maltose [cytosol]. Maltose-ABC transport (EC 3.6.3.18, 3.6.3.19), encoded by (bin9_IDBA_re-assembly_contigs.fa_assembly.RAST.CDS.989_mRNA and bin9_IDBA_re-assembly_contigs.fa_assembly.RAST.CDS.87_mRNA and bin9_IDBA_re-assembly_contigs.fa_assembly.RAST.CDS.87 and bin9_IDBA_re-assembly_contigs.fa_assembly.RAST.CDS.989) or (bin9_IDBA_re-assembly_contigs.fa_assembly.RAST.CDS.624 and bin9_IDBA_re-assembly_contigs.fa_assembly.RAST.CDS.623 and bin9_IDBA_re-assembly_contigs.fa_assembly.RAST.CDS.1300 and bin9_IDBA_re-assembly_contigs.fa_assembly.RAST.CDS.88_mRNA and bin9_IDBA_re-assembly_contigs.fa_assembly.RAST.CDS.88 and bin9_IDBA_re-assembly_contigs.fa_assembly.RAST.CDS.1300_mRNA and bin9_IDBA_re-assembly_contigs.fa_assembly.RAST.CDS.624_mRNA and bin9_IDBA_re-assembly_contigs.fa_assembly.RAST.CDS.623_mRNA) or (bin9_IDBA_re-assembly_contigs.fa_assembly.RAST.CDS.1166_mRNA and bin9_IDBA_re-assembly_contigs.fa_assembly.RAST.CDS.1165 and bin9_IDBA_re-assembly_contigs.fa_assembly.RAST.CDS.85_mRNA and bin9_IDBA_re-assembly_contigs.fa_assembly.RAST.CDS.1165_mRNA and bin9_IDBA_re-assembly_contigs.fa_assembly.RAST.CDS.85 and bin9_IDBA_re-assembly_contigs.fa_assembly.RAST.CDS.1166).
- D-Glucose [extracellular space] + Phosphoenolpyruvate [cytosol] -> Pyruvate [cytosol] + D-glucose-6-phosphate [cytosol]. D-glucose transport via PEP:Pyr PTS, encoded by bin9_IDBA_re-assembly_contigs.fa_assembly.RAST.CDS.1659_mRNA and bin9_IDBA_re-assembly_contigs.fa_assembly.RAST.CDS.1659.
- H2O [cytosol] + ATP [cytosol] + D-Ribose [extracellular space] -> ADP [cytosol] + Phosphate [cytosol] + H+ [cytosol] + D-Ribose [cytosol]. monosaccharide-transporting ATPase (EC 3.6.3.17), encoded by bin9_IDBA_re-assembly_contigs.fa_assembly.RAST.CDS.21_mRNA and bin9_IDBA_re-assembly_contigs.fa_assembly.RAST.CDS.21.
- H2O [cytosol] + ATP [cytosol] + D-Glucose [extracellular space] -> ADP [cytosol] + Phosphate [cytosol] + D-Glucose [cytosol] + H+ [cytosol]. D-Glucose-ABC transport (EC 7.5.2.-), encoded by bin9_IDBA_re-assembly_contigs.fa_assembly.RAST.CDS.85 and bin9_IDBA_re-assembly_contigs.fa_assembly.RAST.CDS.85_mRNA.
- H2O [cytosol] + ATP [cytosol] + Calomide [extracellular space] -> ADP [cytosol] + Phosphate [cytosol] + H+ [cytosol] + Calomide [cytosol]. Adenosylcobalamin transport via ABC system (periplasm) (EC 3.6.3.33), encoded by bin9_IDBA_re-assembly_contigs.fa_assembly.RAST.CDS.1691 and bin9_IDBA_re-assembly_contigs.fa_assembly.RAST.CDS.1691_mRNA.
- H2O [cytosol] + ATP [cytosol] + Cbl [extracellular space] -> ADP [cytosol] + Phosphate [cytosol] + H+ [cytosol] + Cbl [cytosol]. Cob(1)alamin transport via ABC system (periplasm) (EC 3.6.3.33), encoded by bin9_IDBA_re-assembly_contigs.fa_assembly.RAST.CDS.1691 and bin9_IDBA_re-assembly_contigs.fa_assembly.RAST.CDS.1691_mRNA.
- H2O [cytosol] + ATP [cytosol] + Maltohexaose [extracellular space] -> ADP [cytosol] + Phosphate [cytosol] + H+ [cytosol] + Maltohexaose [cytosol]. maltohexaose transport via ABC system (periplasm), encoded by bin9_IDBA_re-assembly_contigs.fa_assembly.RAST.CDS.989_mRNA and bin9_IDBA_re-assembly_contigs.fa_assembly.RAST.CDS.87_mRNA and bin9_IDBA_re-assembly_contigs.fa_assembly.RAST.CDS.87 and bin9_IDBA_re-assembly_contigs.fa_assembly.RAST.CDS.989.
- Acetaldehyde [cytosol] <-> Acetaldehyde [extracellular space]. acetaldehyde transport via diffusion (extracellular to periplasm), no gene assigned.
- H+ [extracellular space] + L-Tyrosine [extracellular space] -> H+ [cytosol] + L-Tyrosine [cytosol]. TYRt6 (EC 2.A.3.1.-), no gene assigned.